One subsystem of C_beijerinckii_791 (DriesClose/Validation-PaRMMoSaHN), a genome-scale metabolic model of an organism or community that the file does not name: 5 reactions and 4 genes.

1. Raffinose fructohydrolase, EC 3.2.1.26
   H2O + Melitose => D-Fructose + Melibiose  (cytosol)
   Genes: HFBJIN_19325 or HFBJIN_19785 or HFBJIN_19820 or HFBJIN_25575

2. Stachyose fructohydrolase, EC 3.2.1.26
   H2O + Stachyose => D-Fructose + Manninotriose  (cytosol)
   Genes: HFBJIN_19325 or HFBJIN_19785 or HFBJIN_19820 or HFBJIN_25575

3. Sucrose 6-phosphate fructohydrolase, EC 3.2.1.26
   H2O + 6-Phosphosucrose => D-glucose-6-phosphate + D-Fructose  (cytosol)
   Genes: HFBJIN_19325 or HFBJIN_19785 or HFBJIN_19820 or HFBJIN_25575

4. sucrose alpha-glucohydrolase, EC 3.2.1.26, 3.2.1.48
   H2O + Sucrose => ALPHA-D-GLUCOSE + FRUCTOSE  (cytosol)
   Genes: HFBJIN_19325 or HFBJIN_19785 or HFBJIN_19820 or HFBJIN_25575

5. R06102, EC 3.2.1.26
   H2O + 6-Phosphosucrose => FRUCTOSE + 6-O-phosphonato-alpha-D-glucopyranose  (cytosol)
   Genes: HFBJIN_19325 or HFBJIN_19785 or HFBJIN_19820 or HFBJIN_25575

Subsystem: inulin degradation